Cardiolipin Biosynthesis CL(15:0/i-15:0/16:0/19:0) (SMP0222858)

Organism: Homo sapiens
Category: Metabolite Pathway / Metabolic

Reactions among these elements:
1. Dihydroxyacetone phosphate + NADH => Glycerol 3-phosphate + NAD; enzyme: Glycerol-3-phosphate dehydrogenase [NAD(+)], cytoplasmic (GPD1)
2. CDP-DG(15:0/15:0) + Glycerol 3-phosphate => PGP(15:0/15:0) + Cytidine monophosphate; enzyme: CDP-diacylglycerol--glycerol-3-phosphate 3-phosphatidyltransferase, mitochondrial

Proteins:
Glycerol-3-phosphate dehydrogenase [NAD(+)], cytoplasmic (GPD1, P21695); 1-Acyl-sn-glycerol-3-phosphate acyltransferase epsilon (AGPAT5, Q9NUQ2); Phosphatidate cytidylyltransferase 2 (CDS2, O95674); CDP-diacylglycerol--glycerol-3-phosphate 3-phosphatidyltransferase, mitochondrial (PGS1, Q32NB8); Phosphatidylglycerophosphatase and protein-tyrosine phosphatase 1 (PTPMT1, Q8WUK0); Cardiolipin synthase (CRLS1, Q9UJA2); Glycerol-3-phosphate acyltransferase

Genes in the diagram:
GPAM

Metabolites:
CDP-DG(15:0/15:0); Coenzyme A; Cytidine monophosphate; Cytidine triphosphate; Dihydroxyacetone phosphate; Glycerol 3-phosphate; Hydrogen Ion; LysoPA(15:0/0:0); NAD; NADH; Oleoyl-CoA; PA(15:0/15:0); PG(16:0/16:0); PGP(15:0/15:0); Phosphate; Pyrophosphate; Tetradecanoyl-CoA ; Water

Description:
Cardiolipin (CL) is an important component of the inner mitochondrial membrane where it constitutes about 20% of the total lipid composition. It is essential for the optimal function of numerous enzymes that are involved in mitochondrial energy metabolism (Wikipedia). Cardiolipin biosynthesis occurs mainly in the mitochondria, but there also exists an alternative synthesis route for CDP-diacylglycerol that takes place in the endoplasmic reticulum. This second route may supplement this pathway. All membrane-localized enzymes are coloured dark green in the image. First, dihydroxyacetone phosphate (or glycerone phosphate) from glycolysis is used by the cytosolic enzyme glycerol-3-phosphate dehydrogenase [NAD(+)] to synthesize sn-glycerol 3-phosphate. Second, the mitochondrial outer membrane enzyme glycerol-3-phosphate acyltransferase esterifies an acyl-group to the sn-1 position of sn-glycerol 3-phosphate to form 1-acyl-sn-glycerol 3-phosphate (lysophosphatidic acid or LPA). Third, the enzyme 1-acyl-sn-glycerol-3-phosphate acyltransferase converts LPA into phosphatidic acid (PA or 1,2-diacyl-sn-glycerol 3-phosphate) by esterifying an acyl-group to the sn-2 position of the glycerol backbone. PA is then transferred to the inner mitochondrial membrane to continue cardiolipin synthesis. Fourth, magnesium-dependent phosphatidate cytidylyltransferase catalyzes the conversion of PA into CDP-diacylglycerol. Fifth, CDP-diacylglycerol--glycerol-3-phosphate 3-phosphatidyltransferase synthesizes phosphatidylglycerophosphate (PGP). Sixth, phosphatidylglycerophosphatase and protein-tyrosine phosphatase dephosphorylates PGP to form phosphatidylglycerol (PG). Last, cardiolipin synthase catalyzes the synthesis of cardiolipin by transferring a phosphatidyl group from a second CDP-diacylglycerol to PG. It requires a divalent metal cation cofactor.

References:
PMID 16678169, PMID 21173190, PMID 22409430, PMID 18238778, PMID 16460752, PMID 24549054, PMID 7772607, PMID 14702039, PMID 17974005